Nucleotides in Peptostreptococcus stomatis DSM 17678
Subsystem of EMBL GEMs Peptostreptococcus stomatis DSM 17678, a genome-scale metabolic model of Peptostreptococcus stomatis DSM 17678. It holds 3 reactions and 1 gene.
The model file names no subsystems; reactions are grouped by the subsystem or pathway that their identifiers have in BiGG, VMH, KEGG or MetaCyc, so a group may be only a fragment of its pathway.

- DAMP + DATP ⇌ 2 DADP in the cytosol. Adenylate kinase (d form), encoded by HMPREF0634_RS09135 [WP_007791397_1].
- CMP + CTP ⇌ 2 CDP in the cytosol. Adenylate kinase, no gene assigned.
- CTP + DCMP ⇌ CDP + DCDP in the cytosol. Adenylate kinase, no gene assigned.